AGORA 1.03 Bifidobacterium angulatum DSM 20098: Vitamin B2 metabolism
Organism: Bifidobacterium angulatum DSM 20098
4 reactions and 3 genes.

1. GTP diphosphokinase (GTPDPK), EC 2.7.6.5
   ATP + GTP → AMP + Guanosine 3-diphosphate 5-triphosphate + H+  (cytosol)
   Genes: 518635.5.peg.796

2. Riboflavin Kinase (RBFK), EC 2.7.1.26
   ATP + Riboflavin → ADP + FMN + H+  (cytosol)
   Genes: 518635.5.peg.185

3. FMN Adenylyltransferase (FMNAT), EC 2.7.7.2
   ATP + FMN + H+ → FAD + Diphosphate  (cytosol)
   Genes: 518635.5.peg.185

4. FMN reductase (FMNRx2), EC 1.5.1.-, 1.5.1.38, 1.5.1.39
   FMN + H+ + NADPH → Reduced FMN + NADP+  (cytosol)
   Genes: 518635.5.peg.380

Genes: 518635.5.peg.185, 518635.5.peg.380, 518635.5.peg.796